Pichia pastoris GEM model (Ampholyt/ppa-yli-comparison): Pyruvate Metabolism
Organism: Komagataella pastoris
34 reactions.

reaction | equation | compartment | EC | gene rule | PMID
methylglyoxal synthase | Dihydroxyacetone phosphate <-> Phosphate + Methylglyoxal | cytosol | 4.2.3.3 | - | -
lactoylglutathione lyase | Reduced glutathione + Methylglyoxal <-> (R)-S-Lactoylglutathione | cytosol | 4.4.1.5 | - | -
hydroxyacylglutathione hydrolase | H2O + (R)-S-Lactoylglutathione <-> H+ + Reduced glutathione + D-Lactate | cytosol | 3.1.2.6 | - | -
D-lactate dehydrogenase, cytosolic/mitochondrial | 2 Ferricytochrome c [mitochondria] + D-Lactate [cytosol] <-> 2 H+ [cytosol] + 2 Ferrocytochrome C [mitochondria] + Pyruvate [cytosol] | several | - | - | -
L-Lactate dehydrogenase, mitochondrial | 2 Ferricytochrome c + L-Lactate <-> 2 H+ + Pyruvate + 2 Ferrocytochrome C | mitochondria | - | - | -
D-lactate dehydrogenase, mitochondrial | 2 Ferricytochrome c + D-Lactate <-> 2 H+ + Pyruvate + 2 Ferrocytochrome C | mitochondria | - | - | -
L-Lactate dehydrogenase, cytosolic/mitochondrial | 2 Ferricytochrome c [mitochondria] + L-Lactate [cytosol] <-> 2 H+ [cytosol] + 2 Ferrocytochrome C [mitochondria] + Pyruvate [cytosol] | several | - | - | -
pyruvate decarboxylase (acetoin-forming) | H+ + Pyruvate + Acetaldehyde <-> CO2 + (R)-Acetoin | cytosol | - | - | -
malic enzyme (NAD) | NAD+ + L-Malate <-> CO2 + NADH + Pyruvate | cytosol | 1.1.1.38, 1.1.1.39 | - | -
pyruvate carboxylase | ATP + Pyruvate + Bicarbonate <-> H+ + Phosphate + ADP + Oxaloacetate | cytosol | 6.4.1.1 | - | -
phosphoenolpyruvate carboxykinase | ATP + Oxaloacetate <-> CO2 + ADP + Phosphoenolpyruvate | cytosol | 4.1.1.49 | - | -
pyruvate decarboxylase | H+ + Pyruvate <-> CO2 + Acetaldehyde | cytosol | 4.1.1.1 | - | -
aldehyde dehydrogenase (acetaldehyde, NADP) | H2O + NADP + Acetaldehyde <-> 2 H+ + NADPH + Acetate | cytosol | 1.2.1.-, 1.2.1.4, 1.2.1.5 | - | -
acetyl-CoA hydrolase | H2O + Acetyl-CoA <-> H+ + CoA + Acetate | cytosol | 3.1.2.1 | - | -
aldehyde dehydrogenase (acetaldehyde, NAD) | H2O + NAD+ + Acetaldehyde <-> 2 H+ + NADH + Acetate | cytosol | 1.2.1.3, 1.2.1.5 | - | -
acetyl-CoA synthetase | ATP + CoA + Acetate <-> Diphosphate + AMP + Acetyl-CoA | cytosol | 6.2.1.1 | - | -
malate synthase | H2O + Acetyl-CoA + Glyoxylate <-> H+ + CoA + L-Malate | cytosol | 2.3.3.9 | - | -
alcohol dehydrogenase (ethanol) | NAD+ + Ethanol <-> H+ + NADH + Acetaldehyde | cytosol | 1.1.1.1, 1.1.1.71 | - | -
malic enzyme (NADP), mitochondrial | NADP + L-Malate <-> Pyruvate + CO2 + NADPH | mitochondria | 1.1.1.40 | - | -
pyruvate dehydrogenase (lipoamide) | H+ + Thiamine diphosphate + Pyruvate <-> CO2 + 2-(alpha-Hydroxyethyl)thiamine diphosphate | mitochondria | - | - | -
pyruvate dehydrogenase (lipoamide) | 2-(alpha-Hydroxyethyl)thiamine diphosphate + Lipoamide <-> H+ + Thiamine diphosphate + [Dihydrolipoyllysine-residue acetyltransferase] S-acetyldihydrolipoyllysine | mitochondria | - | - | -
pyruvate dehydrogenase (dihydrolipoamide) reversible | H+ + CoA + [Dihydrolipoyllysine-residue acetyltransferase] S-acetyldihydrolipoyllysine <-> Acetyl-CoA + Dihydrolipoamide | mitochondria | - | - | -
acetyl-CoA synthetase | ATP + CoA + Acetate <-> Diphosphate + AMP + Acetyl-CoA | mitochondria | 6.2.1.1 | - | -
acetyl-CoA hydrolase, mitochondrial (irreversible) | H2O + Acetyl-CoA <-> H+ + CoA + Acetate | mitochondria | 3.1.2.1 | - | -
aldehyde dehydrogenase (acetylaldehyde, NADP), mitochondrial | H2O + NADP + Acetaldehyde <-> 2 H+ + NADPH + Acetate | mitochondria | 1.2.1.-, 1.2.1.4, 1.2.1.5 | - | -
aldehyde dehydrogenase (acetylaldehyde, NAD), mitochondrial | H2O + NAD+ + Acetaldehyde <-> 2 H+ + NADH + Acetate | mitochondria | 1.2.1.3, 1.2.1.5 | - | -
homocitrate synthase | H2O + Acetyl-CoA + 2-Oxoglutarate <-> H+ + CoA + Homocitrate | mitochondria | - | - | -
malic enzyme (NAD), mitochondrial | NAD+ + L-Malate <-> Pyruvate + CO2 + NADH | mitochondria | 1.1.1.38, 1.1.1.39 | - | -
L-Lactaldehyde:NADP+ 1-oxidoreductase | H+ + NADPH + Methylglyoxal <-> NADP + L-Lactaldehyde | cytosol | 1.1.1.283, 1.2.1.49 | - | -
acetyl-CoA synthetase | CoA + ATP + Acetate <-> Acetyl-CoA + Diphosphate + AMP | peroxisome | 6.2.1.1 | - | -
acetyl-CoA C-acetyltransferase, mitochondrial | CoA + Acetoacetyl-CoA <-> 2 Acetyl-CoA | peroxisome | 2.3.1.9 | - | -
malate synthase | H2O + Acetyl-CoA + Glyoxylate <-> CoA + L-Malate + H+ | peroxisome | 2.3.3.9 | - | -
homocitrate synthase | H2O + 2-Oxoglutarate + Acetyl-CoA <-> H+ + CoA + Homocitrate | nucleus | - | - | -
alcohol dehydrogenase, reverse rxn (acetaldehyde -> ethanol), mitochondrial | H+ + NADH + Acetaldehyde <-> NAD+ + Ethanol | mitochondria | 1.1.1.1, 1.1.1.71 | - | -